cholesterol biosynthesis (plants, early side-chain reductase) in an organism or community that the file does not name
Subsystem of Mergem of  translated to metanetx (mergem v1.1.0) (natJimenez/eukaryo_methods), a genome-scale metabolic model of an organism or community that the file does not name. It holds 5 reactions and 9 genes.

1. cycloartanol C-4α-methyl-monooxygenase
   cycloartanol + 6 a ferrocytochrome b5 + 3 oxygen + 5 H+ -> 6 a ferricytochrome b5 + (3β,9β)-4α-demethyl-4α-carboxy-9,19-cyclolanost-3-ol + 4 H2O  (cytosol)
   Genes: gp_EGW__ZERO____SIX____ZERO____FIVE____SEVEN______FOUR____SIX______ONE__ or gp_EGV__NINE____TWO____SIX____THREE____SEVEN______FOUR____SIX______ONE__

2. 4α,14α-dimethyl-cholesta-8-enol 14α-demethylase
   4α,14α-dimethyl-cholesta-8-enol + 3 oxygen + 3 a reduced [NADPH-hemoprotein reductase] -> 4α-methyl-cholesta-8,14-dienol + formate + 4 H2O + 3 an oxidized [NADPH-hemoprotein reductase] + H+  (cytosol)
   Genes: gp_EGW__ZERO____ZERO____ONE____SIX____FIVE______FOUR____SIX______ONE__ or gp_EGV__NINE____FIVE____SEVEN____ZERO____ONE______FOUR____SIX______ONE__

3. 4α-methyl-cholesta-8,14-dienol reductase
   4α-methyl-cholesta-8,14-dienol + NADPH + H+ -> 4α-methyl-5α-cholesta-8-en-3-ol + NADP+  (cytosol)
   Genes: gp_EGW__ONE____TWO____TWO____FIVE____ZERO______FOUR____SIX______ONE__ or gp_EGV__NINE____TWO____FIVE____ZERO____ZERO______FOUR____SIX______ONE__

4. 4α-methyl-5α-cholesta-8-en-3-ol isomerase
   4α-methyl-5α-cholest-7-en-3β-ol <-> 4α-methyl-5α-cholesta-8-en-3-ol  (cytosol)
   Genes: gp_EGW__ZERO____SIX____ONE____ONE____FOUR______FOUR____SIX______ONE__ or gp_EGW__ZERO____FOUR____SIX____ONE____FIVE______FOUR____SIX______ONE__

5. 7-dehydrocholesterol reductase
   7-dehydrocholesterol + NADPH + H+ -> cholesterol + NADP+  (cytosol)
   Genes: gp_EGW__ZERO____ONE____NINE____TWO____SEVEN______FOUR____SIX______ONE__